One subsystem of B_producta (DriesClose/Validation-PaRMMoSaHN), a genome-scale metabolic model of an organism or community that the file does not name: 5 reactions and 6 genes.

reaction | equation | compartment | EC | gene rule | PMID
(S)-malate:NAD+ oxidoreductase (decarboxylating) | NAD + L-Malate -> CO2 + Pyruvate + NADH | cytosol | 1.1.1.38 | OCPOBL_17460 or OCPOBL_24755 | -
oxaloacetate carboxy-lyase (pyruvate-forming) | H+ + Oxaloacetate -> CO2 + Pyruvate | cytosol | 4.1.1.112, 4.1.1.3, 7.2.4.2 | ((OCPOBL_02505 or OCPOBL_06165 or OCPOBL_20970) and OCPOBL_06160) or OCPOBL_17460 or OCPOBL_24755 | -
Acetate:CoA ligase (AMP-forming) | ATP + CoA + Acetate -> PPi + H+ + AMP + Acetyl-CoA | cytosol | 6.2.1.1 | - | -
ATP:acetate adenylyltransferase | ATP + Acetate -> PPi + Acetyl adenylate | cytosol | 6.2.1.1 | - | -
acetyl adenylate:CoA acetyltransferase | CoA + Acetyl adenylate -> H+ + AMP + Acetyl-CoA | cytosol | 6.2.1.1 | - | -

Genes: OCPOBL_17460, OCPOBL_24755, OCPOBL_02505, OCPOBL_06165, OCPOBL_20970, OCPOBL_06160

Subsystem: chitin degradation to ethanol